Biosynthesis of amino acids - Candidatus Fukatsuia symbiotica
KEGG pathway fsm01230
Organism: Candidatus Fukatsuia symbiotica (Prokaryotes > Bacteria > Enterobacteria > Fukatsuia)
Projected from a reference pathway through KEGG orthologs, so not all of it need apply to this organism.
Class: Pathway map

Threonine biosynthesis, aspartate => homoserine => threonine (module M00018, complete in this genome):
(1) L-Aspartate => 4-Phospho-L-aspartate. ATP + L-Aspartate <=> ADP + 4-Phospho-L-aspartate (R00480, EC 2.7.2.4). Catalysed by bifunctional aspartokinase / homoserine dehydrogenase 1: CCS41_04080.
(2) 4-Phospho-L-aspartate => L-Aspartate 4-semialdehyde. L-Aspartate 4-semialdehyde + Orthophosphate + NADP+ <=> 4-Phospho-L-aspartate + NADPH + H+ (R02291, EC 1.2.1.11). Catalysed by aspartate-semialdehyde dehydrogenase: asd (CCS41_13320).
(3) L-Aspartate 4-semialdehyde => L-Homoserine. L-Homoserine + NAD+ <=> L-Aspartate 4-semialdehyde + NADH + H+ (R01773, EC 1.1.1.3). Catalysed by bifunctional aspartokinase / homoserine dehydrogenase 1: CCS41_04080. Alternatively: L-Homoserine + NADP+ <=> L-Aspartate 4-semialdehyde + NADPH + H+ (R01775, EC 1.1.1.3). Catalysed by bifunctional aspartokinase / homoserine dehydrogenase 1: CCS41_04080.
(4) L-Homoserine => O-Phospho-L-homoserine. ATP + L-Homoserine <=> ADP + O-Phospho-L-homoserine (R01771, EC 2.7.1.39). Catalysed by homoserine kinase: CCS41_04085.
(5) O-Phospho-L-homoserine => L-Threonine. O-Phospho-L-homoserine + H2O <=> L-Threonine + Orthophosphate (R01466, EC 4.2.3.1). Catalysed by threonine synthase: CCS41_04090.

Pentose phosphate pathway, non-oxidative phase, fructose-6P => ribose-5P (module M00007, complete in this genome):
(1) D-Fructose 6-phosphate + D-Glyceraldehyde 3-phosphate <=> D-Erythrose 4-phosphate + D-Xylulose 5-phosphate (R01067, EC 2.2.1.1). Catalysed by transketolase: tkt (CCS41_07950).
(2) D-Erythrose 4-phosphate + D-Fructose 6-phosphate <=> Sedoheptulose 7-phosphate + D-Glyceraldehyde 3-phosphate. Sedoheptulose 7-phosphate + D-Glyceraldehyde 3-phosphate <=> D-Erythrose 4-phosphate + D-Fructose 6-phosphate (R08575, EC 2.2.1.2). Catalysed by transaldolase: tal (CCS41_04600).
(3) Sedoheptulose 7-phosphate + D-Glyceraldehyde 3-phosphate <=> D-Ribose 5-phosphate + D-Xylulose 5-phosphate (R01641, EC 2.2.1.1). Catalysed by transketolase: tkt.
(4) D-Xylulose 5-phosphate <=> D-Ribulose 5-phosphate. D-Ribulose 5-phosphate <=> D-Xylulose 5-phosphate (R01529, EC 5.1.3.1). Catalysed by ribulose-phosphate 3-epimerase: CCS41_11015.
(5) D-Ribulose 5-phosphate <=> D-Ribose 5-phosphate. D-Ribose 5-phosphate <=> D-Ribulose 5-phosphate (R01056, EC 5.3.1.6). Catalysed by ribose 5-phosphate isomerase A: CCS41_09930.

Cysteine biosynthesis, serine => cysteine (module M00021, complete in this genome):
(1) L-Serine => O-Acetyl-L-serine. L-Serine + Acetyl-CoA <=> O-Acetyl-L-serine + CoA (R00586, EC 2.3.1.30). Catalysed by serine O-acetyltransferase: CCS41_04350.
(2) O-Acetyl-L-serine + Hydrogen sulfide => L-Cysteine. O-Acetyl-L-serine + Hydrogen sulfide <=> L-Cysteine + Acetate (R00897, EC 2.5.1.47). Catalysed by cysteine synthase: CCS41_12040.

Valine/isoleucine biosynthesis, pyruvate => valine / 2-oxobutanoate => isoleucine (module M00019, partly present):
(1) Pyruvate => (S)-2-Acetolactate. (S)-2-Acetolactate + CO2 <=> 2 Pyruvate (R00226, EC 2.2.1.6). Catalysed by acetolactate synthase I/II/III large subunit: CCS41_10780; acetolactate synthase II small subunit: CCS41_10775.
(2) (S)-2-Acetolactate <=> 3-Hydroxy-3-methyl-2-oxobutanoic acid (R05071, EC 1.1.1.86). Catalysed by ketol-acid reductoisomerase: CCS41_11730.
(3) 3-Hydroxy-3-methyl-2-oxobutanoic acid => (R)-2,3-Dihydroxy-3-methylbutanoate. (R)-2,3-Dihydroxy-3-methylbutanoate + NADP+ <=> 3-Hydroxy-3-methyl-2-oxobutanoic acid + NADPH + H+ (R04440, EC 1.1.1.86). Catalysed by ketol-acid reductoisomerase: CCS41_11730.
Alternative to steps 2-3: (S)-2-Acetolactate => (R)-2,3-Dihydroxy-3-methylbutanoate. (R)-2,3-Dihydroxy-3-methylbutanoate + NADP+ <=> (S)-2-Acetolactate + NADPH + H+ (R04439, EC 1.1.1.86). Catalysed by ketol-acid reductoisomerase: CCS41_11730.
(4) (R)-2,3-Dihydroxy-3-methylbutanoate => 3-Methyl-2-oxobutanoic acid. Reaction R04441. No gene is listed for this step.
(5) 3-Methyl-2-oxobutanoic acid <=> L-Valine. L-Valine + 2-Oxoglutarate <=> 3-Methyl-2-oxobutanoic acid + L-Glutamate (R01214, EC 2.6.1.42). Catalysed by branched-chain amino acid aminotransferase: CCS41_10770.
(6) New starting compound: 2-Oxobutanoate => (S)-2-Aceto-2-hydroxybutanoate. Pyruvate + 2-Oxobutanoate <=> (S)-2-Aceto-2-hydroxybutanoate + CO2 (R08648, EC 2.2.1.6). Catalysed by acetolactate synthase I/II/III large subunit: CCS41_10780; acetolactate synthase II small subunit: CCS41_10775.
(7) (S)-2-Aceto-2-hydroxybutanoate <=> (R)-3-Hydroxy-3-methyl-2-oxopentanoate (R05069, EC 1.1.1.86). Catalysed by ketol-acid reductoisomerase: CCS41_11730.
(8) (R)-3-Hydroxy-3-methyl-2-oxopentanoate => (R)-2,3-Dihydroxy-3-methylpentanoate. (R)-2,3-Dihydroxy-3-methylpentanoate + NADP+ <=> (R)-3-Hydroxy-3-methyl-2-oxopentanoate + NADPH + H+ (R05068, EC 1.1.1.86). Catalysed by ketol-acid reductoisomerase: CCS41_11730.
(9) (R)-2,3-Dihydroxy-3-methylpentanoate => (S)-3-Methyl-2-oxopentanoic acid. Reaction R05070. No gene is listed for this step.
(10) (S)-3-Methyl-2-oxopentanoic acid <=> L-Isoleucine. L-Isoleucine + 2-Oxoglutarate <=> (S)-3-Methyl-2-oxopentanoic acid + L-Glutamate (R02199, EC 2.6.1.42). Catalysed by branched-chain amino acid aminotransferase: CCS41_10770.

Lysine biosynthesis, succinyl-DAP pathway, aspartate => lysine (module M00016, partly present):
(1) L-Aspartate => 4-Phospho-L-aspartate. Reaction R00480 (CCS41_04080), as in step 1 of module M00018.
(2) 4-Phospho-L-aspartate => L-Aspartate 4-semialdehyde. Reaction R02291 (asd), as in step 2 of module M00018.
(3) L-Aspartate 4-semialdehyde => (2S,4S)-4-Hydroxy-2,3,4,5-tetrahydrodipicolinate. L-Aspartate 4-semialdehyde + Pyruvate <=> (2S,4S)-4-Hydroxy-2,3,4,5-tetrahydrodipicolinate + H2O (R10147, EC 4.3.3.7). Catalysed by 4-hydroxy-tetrahydrodipicolinate synthase: CCS41_05335.
(4) (2S,4S)-4-Hydroxy-2,3,4,5-tetrahydrodipicolinate => 2,3,4,5-Tetrahydrodipicolinate. 2,3,4,5-Tetrahydrodipicolinate + NAD+ + H2O <=> (2S,4S)-4-Hydroxy-2,3,4,5-tetrahydrodipicolinate + NADH + H+ (R04198, EC 1.17.1.8). Catalysed by 4-hydroxy-tetrahydrodipicolinate reductase: CCS41_08455. Alternatively: 2,3,4,5-Tetrahydrodipicolinate + NADP+ + H2O <=> (2S,4S)-4-Hydroxy-2,3,4,5-tetrahydrodipicolinate + NADPH + H+ (R04199, EC 1.17.1.8). Catalysed by 4-hydroxy-tetrahydrodipicolinate reductase: CCS41_08455.
(5) 2,3,4,5-Tetrahydrodipicolinate => N-Succinyl-2-L-amino-6-oxoheptanedioate. Succinyl-CoA + 2,3,4,5-Tetrahydrodipicolinate + H2O <=> CoA + N-Succinyl-2-L-amino-6-oxoheptanedioate (R04365, EC 2.3.1.117). Catalysed by 2,3,4,5-tetrahydropyridine-2,6-dicarboxylate N-succinyltransferase: dapD (CCS41_06735).
(6) N-Succinyl-2-L-amino-6-oxoheptanedioate => N-Succinyl-LL-2,6-diaminoheptanedioate. Reaction R04475. No gene is listed for this step.
(7) N-Succinyl-LL-2,6-diaminoheptanedioate => LL-2,6-Diaminoheptanedioate. Reaction R02734. No gene is listed for this step.
(8) LL-2,6-Diaminoheptanedioate <=> meso-2,6-Diaminoheptanedioate (R02735, EC 5.1.1.7). Catalysed by diaminopimelate epimerase: CCS41_01325.
(9) meso-2,6-Diaminoheptanedioate => L-Lysine. Reaction R00451. No gene is listed for this step.

Shikimate pathway, phosphoenolpyruvate + erythrose-4P => chorismate (module M00022, partly present):
(1) Phosphoenolpyruvate + D-Erythrose 4-phosphate => 2-Dehydro-3-deoxy-D-arabino-heptonate 7-phosphate. Phosphoenolpyruvate + D-Erythrose 4-phosphate + H2O <=> 2-Dehydro-3-deoxy-D-arabino-heptonate 7-phosphate + Orthophosphate (R01826, EC 2.5.1.54). Catalysed by 3-deoxy-7-phosphoheptulonate synthase: CCS41_11445.
(2) 2-Dehydro-3-deoxy-D-arabino-heptonate 7-phosphate => 3-Dehydroquinate. 2-Dehydro-3-deoxy-D-arabino-heptonate 7-phosphate <=> 3-Dehydroquinate + Orthophosphate (R03083, EC 4.2.3.4). Catalysed by 3-dehydroquinate synthase: CCS41_11030.
(3) 3-Dehydroquinate => 3-Dehydroshikimate. 3-Dehydroquinate <=> 3-Dehydroshikimate + H2O (R03084, EC 4.2.1.10). Catalysed by 3-dehydroquinate dehydratase II: aroQ (CCS41_04905).
(4) 3-Dehydroshikimate => Shikimate. Shikimate + NADP+ <=> 3-Dehydroshikimate + NADPH + H+ (R02413, EC 1.1.1.25). Catalysed by shikimate dehydrogenase: CCS41_09035.
(5) Shikimate => Shikimate 3-phosphate. ATP + Shikimate <=> ADP + Shikimate 3-phosphate (R02412, EC 2.7.1.71). Catalysed by shikimate kinase: CCS41_11035.
(6) Shikimate 3-phosphate => 5-O-(1-Carboxyvinyl)-3-phosphoshikimate. Reaction R03460. No gene is listed for this step.
(7) 5-O-(1-Carboxyvinyl)-3-phosphoshikimate => Chorismate. 5-O-(1-Carboxyvinyl)-3-phosphoshikimate <=> Chorismate + Orthophosphate (R01714, EC 4.2.3.5). Catalysed by chorismate synthase: CCS41_00300.

Glycolysis, core module involving three-carbon compounds (module M00002, partly present):
(1) Glycerone phosphate <=> D-Glyceraldehyde 3-phosphate. D-Glyceraldehyde 3-phosphate <=> Glycerone phosphate (R01015, EC 5.3.1.1). Catalysed by triosephosphate isomerase (TIM): CCS41_11995.
(2) D-Glyceraldehyde 3-phosphate <=> 3-Phospho-D-glyceroyl phosphate. D-Glyceraldehyde 3-phosphate + Orthophosphate + NAD+ <=> 3-Phospho-D-glyceroyl phosphate + NADH + H+ (R01061, EC 1.2.1.12). Catalysed by glyceraldehyde 3-phosphate dehydrogenase (phosphorylating): gap (CCS41_00805).
(3) 3-Phospho-D-glyceroyl phosphate <=> 3-Phospho-D-glycerate. Reaction R01512. No gene is listed for this step.
(4) 3-Phospho-D-glycerate <=> 2-Phospho-D-glycerate. 2-Phospho-D-glycerate <=> 3-Phospho-D-glycerate (R01518, EC 5.4.2.11). Catalysed by 2,3-bisphosphoglycerate-dependent phosphoglycerate mutase: gpmA (CCS41_09655); 2,3-bisphosphoglycerate-dependent phosphoglycerate mutase: CCS41_04070.
(5) 2-Phospho-D-glycerate <=> Phosphoenolpyruvate. 2-Phospho-D-glycerate <=> Phosphoenolpyruvate + H2O (R00658, EC 4.2.1.11). Catalysed by enolase 1/2/3: CCS41_09600.
(6) Phosphoenolpyruvate => Pyruvate. ATP + Pyruvate <=> ADP + Phosphoenolpyruvate (R00200, EC 2.7.1.40). Catalysed by pyruvate kinase: CCS41_07490.

Isoleucine biosynthesis, pyruvate => 2-oxobutanoate (module M00535, partly present):
(1) Pyruvate => (R)-2-Methylmalate. Reaction R07399. No gene is listed for this step.
(2) (R)-2-Methylmalate => 2-Methylmaleate. (R)-2-Methylmalate <=> 2-Methylmaleate + H2O (R03896, EC 4.2.1.35). Catalysed by 3-isopropylmalate/(R)-2-methylmalate dehydratase large subunit: leuC (CCS41_04490); 3-isopropylmalate/(R)-2-methylmalate dehydratase small subunit: leuD (CCS41_04495).
(3) 2-Methylmaleate => D-erythro-3-Methylmalate. 2-Methylmaleate + H2O <=> D-erythro-3-Methylmalate (R03898, EC 4.2.1.35). Catalysed by 3-isopropylmalate/(R)-2-methylmalate dehydratase large subunit: leuC; 3-isopropylmalate/(R)-2-methylmalate dehydratase small subunit: leuD.
(4) D-erythro-3-Methylmalate => 2-Oxobutanoate. 2-Oxobutanoate + CO2 + NADH + H+ <=> D-erythro-3-Methylmalate + NAD+ (R00994, EC 1.1.1.85). Catalysed by 3-isopropylmalate dehydrogenase: leuB (CCS41_04485).

Formaldehyde assimilation, ribulose monophosphate pathway (module M00345, partly present):
(1) D-Ribulose 5-phosphate + Formaldehyde <=> D-arabino-Hex-3-ulose 6-phosphate. Reaction R05338. No gene is listed for this step.
(2) D-arabino-Hex-3-ulose 6-phosphate <=> D-Fructose 6-phosphate. Reaction R05339. No gene is listed for this step.
(3) D-Fructose 6-phosphate <=> D-Fructose 1,6-bisphosphate. ATP + D-Fructose 6-phosphate <=> ADP + D-Fructose 1,6-bisphosphate (R00756, EC 2.7.1.11). Catalysed by 6-phosphofructokinase 1: pfkA (CCS41_11985).
(4) D-Fructose 1,6-bisphosphate <=> D-Glyceraldehyde 3-phosphate. D-Fructose 1,6-bisphosphate <=> Glycerone phosphate + D-Glyceraldehyde 3-phosphate (R01068, EC 4.1.2.13). Catalysed by fructose-bisphosphate aldolase, class II: CCS41_07935.

Further reactions:
L-Threonine => 2-Oxobutanoate. L-Threonine <=> 2-Oxobutanoate + Ammonia (R00996, EC 4.3.1.19). Catalysed by threonine dehydratase: ilvA (CCS41_10760).
L-Methionine => S-Adenosyl-L-methionine. Orthophosphate + Diphosphate + S-Adenosyl-L-methionine <=> ATP + L-Methionine + H2O (R00177, EC 2.5.1.6). Catalysed by S-adenosylmethionine synthetase: metK (CCS41_05670).
(S)-1-Pyrroline-5-carboxylate => L-Proline. L-Proline + NADP+ <=> (S)-1-Pyrroline-5-carboxylate + NADPH + H+ (R01251, EC 1.5.1.2). Catalysed by pyrroline-5-carboxylate reductase: CCS41_11215.
Chorismate <=> Prephenate (R01715, EC 5.4.99.5). Catalysed by chorismate mutase: CCS41_11630.
Phenylpyruvate => L-Phenylalanine. L-Phenylalanine + 2-Oxoglutarate <=> Phenylpyruvate + L-Glutamate (R00694, EC 2.6.1.1). Catalysed by aspartate aminotransferase: CCS41_09965.
3-(4-Hydroxyphenyl)pyruvate => L-Tyrosine. L-Tyrosine + 2-Oxoglutarate <=> 3-(4-Hydroxyphenyl)pyruvate + L-Glutamate (R00734, EC 2.6.1.1). Catalysed by aspartate aminotransferase: CCS41_09965.
D-Ribose 5-phosphate => 5-Phospho-alpha-D-ribose 1-diphosphate. ATP + D-Ribose 5-phosphate <=> AMP + 5-Phospho-alpha-D-ribose 1-diphosphate (R01049, EC 2.7.6.1). Catalysed by ribose-phosphate pyrophosphokinase: CCS41_07745.
3-Methyl-2-oxobutanoic acid => alpha-Isopropylmalate. alpha-Isopropylmalate + CoA <=> Acetyl-CoA + 3-Methyl-2-oxobutanoic acid + H2O (R01213, EC 2.3.3.13). Catalysed by 2-isopropylmalate synthase: CCS41_04480.
alpha-Isopropylmalate => (2R,3S)-3-Isopropylmalate. (2R,3S)-3-Isopropylmalate <=> alpha-Isopropylmalate (R10170, EC 4.2.1.33). Catalysed by 3-isopropylmalate/(R)-2-methylmalate dehydratase large subunit: leuC; 3-isopropylmalate/(R)-2-methylmalate dehydratase small subunit: leuD.
(2R,3S)-3-Isopropylmalate => 4-Methyl-2-oxopentanoate. (2R,3S)-3-Isopropylmalate + NAD+ <=> 4-Methyl-2-oxopentanoate + CO2 + NADH + H+ (R10052, EC 1.1.1.85). Catalysed by 3-isopropylmalate dehydrogenase: leuB.
L-Aspartate <=> Oxaloacetate. L-Aspartate + 2-Oxoglutarate <=> Oxaloacetate + L-Glutamate (R00355, EC 2.6.1.1). Catalysed by aspartate aminotransferase: CCS41_09965.
L-Aspartate => L-Asparagine. ATP + L-Aspartate + L-Glutamine + H2O <=> AMP + Diphosphate + L-Asparagine + L-Glutamate (R00578, EC 6.3.5.4). Catalysed by asparagine synthase (glutamine-hydrolysing): asnB (CCS41_05395).
L-Glutamate => L-Glutamine. ATP + L-Glutamate + Ammonia <=> ADP + Orthophosphate + L-Glutamine (R00253, EC 6.3.1.2). Catalysed by glutamine synthetase: glnA (CCS41_08205).
Glycine <=> L-Serine. 5,10-Methylenetetrahydrofolate + Glycine + H2O <=> Tetrahydrofolate + L-Serine (R00945, EC 2.1.2.1). Catalysed by glycine hydroxymethyltransferase: CCS41_04890.
L-Serine => Pyruvate. L-Serine <=> Pyruvate + Ammonia (R00220, EC 4.3.1.19). Catalysed by threonine dehydratase: ilvA.
2-Oxoglutarate <=> L-Glutamate. L-Alanine + 2-Oxoglutarate <=> Pyruvate + L-Glutamate (R00258, EC 2.6.1.2). Catalysed by alanine-synthesizing transaminase: CCS41_13350.
(S)-1-Pyrroline-5-carboxylate => L-Proline. L-Proline + NAD+ <=> (S)-1-Pyrroline-5-carboxylate + NADH + H+ (R01248, EC 1.5.1.2). Catalysed by pyrroline-5-carboxylate reductase: CCS41_11215.
O-Phospho-L-serine => L-Cysteine. O-Phospho-L-serine + Hydrogen sulfide <=> L-Cysteine + Orthophosphate (R07274, EC 2.5.1.47). Catalysed by cysteine synthase: CCS41_12040.
L-Leucine <=> 4-Methyl-2-oxopentanoate. L-Leucine + 2-Oxoglutarate <=> 4-Methyl-2-oxopentanoate + L-Glutamate (R01090, EC 2.6.1.42). Catalysed by branched-chain amino acid aminotransferase: CCS41_10770.

Modules complete in this genome:
Cysteine biosynthesis, serine => cysteine (M00021)
PRPP biosynthesis, ribose-5P => PRPP (M00005)
Pentose phosphate pathway, non-oxidative phase, fructose-6P => ribose-5P (M00007)
Threonine biosynthesis, aspartate => homoserine => threonine (M00018)
Leucine biosynthesis, 2-oxoisovalerate => 2-oxoisocaproate (M00432)
